Biotin metabolism in Eubacterium sp. CAG:841
Subsystem of 1262894.0 (lanl/friendlyNets), a genome-scale metabolic model of Eubacterium sp. CAG:841. It holds 3 reactions.
The model file names no subsystems; reactions are grouped by the subsystem or pathway that their identifiers have in BiGG, VMH, KEGG or MetaCyc, so a group may be only a fragment of its pathway.

1. pimelyl-[acyl-carrier protein] methyl ester hydrolase (rxn16573_c0), EC 3.1.1.85
   O-[S-(6-methoxycarbonylhexanoyl)pantetheine-4'-phosphoryl]-L-serine(1-) residue + H2O -> Methanol + 7-Hydroxy-7-oxoheptanoyl-[acyl-carrier protein]  (cytosol)

2. RXN-11484 (rxn21864_c0), EC 2.3.1.47
   L-Alanine + H+ + 7-Hydroxy-7-oxoheptanoyl-[acyl-carrier protein] -> CO2 + 8-Amino-7-oxononanoate + ACP  (cytosol)

3. S-Adenosyl-L-methionine:8-amino-7-oxononanoate aminotransferase (rxn02312_c0), EC 2.6.1.62
   8-Amino-7-oxononanoate + S-Adenosyl-L-methionine -> 7-8-Diaminononanoate + S-Adenosyl-4-methylthio-2-oxobutanoate  (cytosol)